Aminoacyl-tRNA biosynthesis in Bacteroides acidifaciens (metagenomic species pangenome msp_1344c)
Subsystem of Gut microbiome atlas model msp_1344c, a genome-scale metabolic model of Bacteroides acidifaciens (metagenomic species pangenome msp_1344c). It holds 9 reactions.
The model file names no subsystems; reactions are grouped by the subsystem or pathway that their identifiers have in BiGG, VMH, KEGG or MetaCyc, so a group may be only a fragment of its pathway.

1. L-Alanine:tRNA(Ala) ligase (AMP-forming), EC 6.1.1.7
   ATP + L-Alanine + H+ + tRNA(Ala) → PPi + AMP + L-Alanyl-tRNA  (cytosol)

2. L-Arginine:tRNA(Arg) ligase (AMP-forming), EC 6.1.1.19
   ATP + L-Arginine + H+ + tRNA(Arg) → PPi + AMP + L-Arginyl-tRNA  (cytosol)

3. L-Glutamine:tRNA(Gln) ligase (AMP-forming), EC 6.1.1.18
   ATP + L-Glutamine + H+ + tRNA(Gln) → PPi + AMP + Gln-tRNA(Gln)  (cytosol)

4. Glycine:tRNA(Gly) ligase (AMP-forming), EC 6.1.1.14
   ATP + Glycine + H+ + tRNA(Gly) → PPi + AMP + Glycyl-tRNA(Gly)  (cytosol)

5. L-Histidine:tRNA(His) ligase (AMP-forming), EC 6.1.1.21
   ATP + H+ + L-Histidine + tRNA(His) → PPi + AMP + L-Histidyl-tRNA(His)  (cytosol)

6. L-Isoleucine:tRNA(Ile) ligase (AMP-forming), EC 6.1.1.5
   ATP + H+ + L-Isoleucine + tRNA(Ile) → PPi + AMP + L-Isoleucyl-tRNA(Ile)  (cytosol)

7. L-Phenylalanine:tRNA(Ala) ligase (AMP-forming), EC 6.1.1.20
   ATP + L-Phenylalanine + H+ + tRNA(Phe) → PPi + AMP + L-Phenylalanyl-tRNA(Phe)  (cytosol)

8. L-Serine:tRNA(Ser) ligase (AMP-forming), EC 6.1.1.11
   ATP + L-Serine + tRNA(Ser) → PPi + AMP + L-Seryl-tRNA(Ser)  (cytosol)

9. L-Aspartate:tRNA(Asp) ligase (AMP-forming), EC 6.1.1.12, 6.1.1.23
   ATP + L-Aspartate + H+ + tRNA(Asp) → PPi + AMP + L-Aspartyl-tRNA(Asp)  (cytosol)